Butanoate metabolism - Bifidobacterium breve S27
KEGG pathway bbrs00650
Organism: Bifidobacterium breve S27 (Prokaryotes > Bacteria > Actinomycetota > Bifidobacterium)
Projected from a reference pathway through KEGG orthologs, so not all of it need apply to this organism.
Class: Metabolism > Carbohydrate metabolism

Reactions:
  Succinate <=> Fumarate. Quinone + Succinate <=> Hydroquinone + Fumarate (R02164, EC 1.3.5.1). Catalysed by succinate dehydrogenase flavoprotein subunit: sdhA (BS27_0811); succinate dehydrogenase iron-sulfur subunit: sdhB (BS27_0810).
  Pyruvate => Acetyl-CoA. Acetyl-CoA + Formate <=> CoA + Pyruvate (R00212, EC 2.3.1.54). Catalysed by formate C-acetyltransferase: pfl (BS27_0796).
  Pyruvate => (S)-2-Acetolactate. (S)-2-Acetolactate + CO2 <=> 2 Pyruvate (R00226, EC 2.2.1.6). Catalysed by acetolactate synthase I/II/III large subunit: ilvB (BS27_0388); acetolactate synthase I/III small subunit: ilvN (BS27_0387).
  (S)-2-Acetolactate => (R)-Acetoin. (S)-2-Acetolactate <=> (R)-Acetoin + CO2 (R02948, EC 4.1.1.5). Catalysed by acetolactate decarboxylase: aldB (BS27_1624).
  Butanal => Butanoyl-CoA. Butanal + CoA + NAD+ <=> Butanoyl-CoA + NADH + H+ (R01172, EC 1.2.1.10). Catalysed by acetaldehyde dehydrogenase / alcohol dehydrogenase: adh2 (BS27_1626).

Compounds on the reference map, across all species:
Pyruvate; Acetyl-CoA; L-Glutamate; 2-Oxoglutarate; Succinate; Succinyl-CoA; Fumarate; Methanol; Butanoyl-CoA; Acetoacetate; Acetone; Succinate semialdehyde; Butanoic acid; Acetoacetyl-CoA; 4-Aminobutanoate; (S)-3-Hydroxy-3-methylglutaryl-CoA; (R)-Malate; Diacetyl; (R)-Acetoin; Crotonoyl-CoA; 4-Hydroxybutanoic acid; (R)-3-Hydroxybutanoate; (S)-3-Hydroxybutanoyl-CoA; Maleic acid; Butanal; (S)-Acetoin; Propan-2-ol; Vinylacetyl-CoA; Glutaconyl-1-CoA; Butanoylphosphate; 2-Hydroxyglutarate; (R,R)-Butane-2,3-diol; (S,S)-Butane-2,3-diol; 2-Hydroxyglutaryl-CoA; (R)-3-Hydroxybutanoyl-CoA; (R)-3-((R)-3-Hydroxybutanoyloxy)butanoate; (S)-2-Acetolactate; 1-Butanol; Poly-beta-hydroxybutyrate; 3-Butynoate; 3-Butyn-1-al; 3-Butyn-1-ol; 4-Hydroxybutyryl-CoA; Methyl acetate; meso-2,3-Butanediol; Propane; Butane

Related pathways:
  Glycolysis / Gluconeogenesis; Citrate cycle (TCA cycle); Alanine, aspartate and glutamate metabolism; Arginine and proline metabolism; Pyruvate metabolism; Vitamin B6 metabolism
